Lreu_draft_1 (Lactobacillus_reuteri_MM41A_GEM): Pyrimidine metabolism
Organism: Limosilactobacillus reuteri
3 reactions and 2 genes.
The model file names no subsystems; reactions are grouped by the subsystem or pathway that their identifiers have in BiGG, VMH, KEGG or MetaCyc, so a group may be only a fragment of its pathway.

1. Pyrimidine-nucleoside phosphorylase (cytosine), EC 2.4.2.2
   Cytosine + Alpha-D-Ribose 1-phosphate <=> Cytidine + Phosphate  (cytosol)
   Genes: MBLCLPDI_00119
   KEGG R02296; MetaNetX MNXR103376

2. ITP:cytidine 5'-phosphotransferase, EC 2.7.1.48
   Cytidine + ITP => CMP + H+ + IDP  (cytosol)
   Genes: MBLCLPDI_01350
   KEGG R00962; MetaNetX MNXR100885

3. Uridine kinase (ITP:Uridine), EC 2.7.1.48
   ITP + Uridine => H+ + IDP + UMP  (cytosol)
   Genes: MBLCLPDI_01350
   KEGG R00970; MetaNetX MNXR105164

Genes: MBLCLPDI_01350, MBLCLPDI_00119